One subsystem of bin36.mdl (vicru93/Community-scale-metabolic-modelling-in-AD), a genome-scale metabolic model of an organism or community that the file does not name: 3 reactions and 2 genes.
The model file names no subsystems; reactions are grouped by the subsystem or pathway that their identifiers have in BiGG, VMH, KEGG or MetaCyc, so a group may be only a fragment of its pathway.

1. Geranylgeranyl-diphosphate:geranylgeranyl-diphosphate geranylgeranyltransferase, EC 2.5.1.99, 2.5.1.32
   2 Geranylgeranyl diphosphate → PPi + H+ + Prephytoene diphosphate  (cytosol)
   Genes: bin36_SPAdes_re-assembly_contigs.fa_assembly.RAST.CDS.393 and bin36_SPAdes_re-assembly_contigs.fa_assembly.RAST.CDS.393_mRNA

2. prephytoene diphosphate:geranylgeranyl-diphosphate geranylgeranyltransferase, EC 2.5.1.32
   Prephytoene diphosphate → PPi + H+ + 15-cis-Phytoene  (cytosol)
   Genes: bin36_SPAdes_re-assembly_contigs.fa_assembly.RAST.CDS.393 and bin36_SPAdes_re-assembly_contigs.fa_assembly.RAST.CDS.393_mRNA

3. prephytoene diphosphate:geranylgeranyl-diphosphate geranylgeranyltransferase, EC 2.5.1.32
   Prephytoene diphosphate → PPi + H+ + Phytoene  (cytosol)
   Genes: bin36_SPAdes_re-assembly_contigs.fa_assembly.RAST.CDS.393 and bin36_SPAdes_re-assembly_contigs.fa_assembly.RAST.CDS.393_mRNA

Subsystem: Carotenoid biosynthesis